Cecum.out.p_ctg.gfa.seq.fa.len.linear.fa.bin.762 (ParkinsonLab/ChickenGIT_modeling): xanthine and xanthosine salvage
Organism: an organism or community that the file does not name
12 reactions and 4 genes.

1. Adenosine:phosphate alpha-D-ribosyltransferase (rxn01138_c0), EC 2.4.2.1
   Phosphate + Adenosine ⇌ Adenine + Ribose 1-phosphate  (cytosol)
   Genes: sequence_1_405783_406499

2. Deoxyadenosine:orthophosphate ribosyltransferase (rxn01859_c0), EC 2.4.2.1
   Phosphate + Deoxyadenosine ⇌ Adenine + deoxyribose-1-phosphate  (cytosol)
   Genes: sequence_1_405783_406499

3. Deoxyguanosine:orthophosphate ribosyltransferase (rxn01446_c0), EC 2.4.2.2, 2.4.2.4
   Phosphate + Deoxyguanosine ⇌ Guanine + deoxyribose-1-phosphate  (cytosol)
   Genes: sequence_1_405783_406499 or sequence_2_256305_257504 or sequence_2_257623_258822

4. GMP:diphosphate 5-phospho-alpha-D-ribosyltransferase (rxn00915_c0), EC 2.4.2.7
   PRPP + Guanine → PPi + H+ + GMP  (cytosol)
   Genes: sequence_2_1056771_1056250

5. guanosine:phosphate alpha-D-ribosyltransferase (rxn01548_c0), EC 2.4.2.1
   Phosphate + Guanosine ⇌ Ribose 1-phosphate + Guanine  (cytosol)
   Genes: sequence_1_405783_406499

6. inosine:phosphate alpha-D-ribosyltransferase (rxn01358_c0), EC 2.4.2.1
   Phosphate + Inosine ⇌ Ribose 1-phosphate + HYXN  (cytosol)
   Genes: sequence_1_405783_406499

7. Deoxyinosine:orthophosphate ribosyltransferase (rxn01985_c0), EC 2.4.2.2, 2.4.2.4
   Phosphate + Deoxyinosine ⇌ deoxyribose-1-phosphate + HYXN  (cytosol)
   Genes: sequence_1_405783_406499 or sequence_2_256305_257504 or sequence_2_257623_258822

8. deoxyuridine:orthophosphate 2-deoxy-D-ribosyltransferase (rxn01799_c0), EC 2.4.2.2, 2.4.2.4
   Phosphate + Deoxyuridine ⇌ Uracil + deoxyribose-1-phosphate  (cytosol)
   Genes: sequence_1_405783_406499 or sequence_2_256305_257504 or sequence_2_257623_258822

9. purine-nucleoside:phosphate ribosyltransferase (rxn01684_c0), EC 2.4.2.1
   Phosphate + Nebularine ⇌ Ribose 1-phosphate + Purine  (cytosol)
   Genes: sequence_1_405783_406499

10. N-Ribosylnicotinamide:orthophosphate ribosyltransferase (rxn01646_c0), EC 2.4.2.1
   Phosphate + N-Ribosylnicotinamide → H+ + Ribose 1-phosphate + Nicotinamide  (cytosol)
   Genes: sequence_1_405783_406499

11. Nicotinate D-ribonucleoside:orthophosphate ribosyltransferase (rxn01647_c0), EC 2.4.2.1
   Phosphate + Nicotinate D-ribonucleoside → H+ + Ribose 1-phosphate + Niacin  (cytosol)
   Genes: sequence_1_405783_406499

12. Xanthosine:orthophosphate ribosyltransferase (rxn01649_c0), EC 2.4.2.1
   Phosphate + Xanthosine → Ribose 1-phosphate + XAN  (cytosol)
   Genes: sequence_1_405783_406499